# Metabolic pathways - Synechocystis sp. PCC 6803 GT-S (part 2 of 7)
KEGG pathway syy01100
Organism: Synechocystis sp. PCC 6803 GT-S (Prokaryotes > Bacteria > Cyanobacteriota > Synechocystis)
Derived from the reference map by orthology, which does not show that the pathway is active here.

[Lycopene biosynthesis, geranylgeranyl-PP => lycopene (module M00097, complete in this genome)]
2) Prephytoene diphosphate <=> 15-cis-Phytoene. Prephytoene diphosphate <=> Diphosphate + 15-cis-Phytoene (R04218, EC 2.5.1.32). Catalysed by 15-cis-phytoene synthase: pys.
3) 15-cis-Phytoene <=> 15,9'-dicis-Phytofluene. 15-cis-Phytoene + Plastoquinone <=> 15,9'-dicis-Phytofluene + Plastoquinol (R09653, EC 1.3.5.5). Catalysed by 15-cis-phytoene desaturase: pds (SYNGTS_1271).
4) 15,9'-dicis-Phytofluene <=> 9,15,9'-tricis-zeta-Carotene. 15,9'-dicis-Phytofluene + Plastoquinone <=> 9,15,9'-tricis-zeta-Carotene + Plastoquinol (R09654, EC 1.3.5.5). Catalysed by 15-cis-phytoene desaturase: pds.
5) 9,15,9'-tricis-zeta-Carotene <=> 9,9'-dicis-zeta-Carotene (R09655, EC 5.2.1.12). Catalysed by zeta-carotene isomerase: slr1599 (SYNGTS_0427).
6) 9,9'-dicis-zeta-Carotene <=> 7,9,9'-tricis-Neurosporene. 9,9'-dicis-zeta-Carotene + Quinone <=> 7,9,9'-tricis-Neurosporene + Hydroquinone (R09656, EC 1.3.5.6). Catalysed by zeta-carotene desaturase: crtQ (SYNGTS_1826).
7) 7,9,9'-tricis-Neurosporene <=> 7,9,7',9'-tetracis-Lycopene. 7,9,9'-tricis-Neurosporene + Quinone <=> 7,9,7',9'-tetracis-Lycopene + Hydroquinone (R09658, EC 1.3.5.6). Catalysed by zeta-carotene desaturase: crtQ.
8) 7,9,7',9'-tetracis-Lycopene <=> Lycopene (R07512, EC 5.2.1.13). Catalysed by prolycopene isomerase: sll0033 (SYNGTS_2835).
9) From the product of step 2: 15-cis-Phytoene <=> all-trans-Phytofluene. Reaction R09692. No gene is listed for this step.
10) all-trans-Phytofluene <=> all-trans-zeta-Carotene. all-trans-Phytofluene + Acceptor <=> all-trans-zeta-Carotene + Reduced acceptor (R04787, EC 1.3.5.5). Catalysed by 15-cis-phytoene desaturase: pds.
11) all-trans-zeta-Carotene <=> all-trans-Neurosporene. all-trans-zeta-Carotene + Reduced acceptor + Oxygen <=> all-trans-Neurosporene + 2 H2O + Acceptor (R04798, EC 1.3.5.6). Catalysed by zeta-carotene desaturase: crtQ.
12) all-trans-Neurosporene <=> Lycopene. all-trans-Neurosporene + Reduced acceptor + Oxygen <=> Lycopene + Acceptor + 2 H2O (R04800, EC 1.3.5.6). Catalysed by zeta-carotene desaturase: crtQ.

[C5 isoprenoid biosynthesis, non-mevalonate pathway (module M00096, complete in this genome)]
1) D-Glyceraldehyde 3-phosphate + Pyruvate <=> 1-Deoxy-D-xylulose 5-phosphate. Pyruvate + D-Glyceraldehyde 3-phosphate <=> 1-Deoxy-D-xylulose 5-phosphate + CO2 (R05636, EC 2.2.1.7). Catalysed by 1-deoxy-D-xylulose-5-phosphate synthase: dxs (SYNGTS_0514).
2) 1-Deoxy-D-xylulose 5-phosphate <=> 2-C-Methyl-D-erythritol 4-phosphate. 2-C-Methyl-D-erythritol 4-phosphate + NADP+ <=> 1-Deoxy-D-xylulose 5-phosphate + NADPH + H+ (R05688, EC 1.1.1.267). Catalysed by 1-deoxy-D-xylulose-5-phosphate reductoisomerase: sll0019 (SYNGTS_2218).
3) 2-C-Methyl-D-erythritol 4-phosphate <=> 4-(Cytidine 5'-diphospho)-2-C-methyl-D-erythritol. 2-C-Methyl-D-erythritol 4-phosphate + CTP <=> 4-(Cytidine 5'-diphospho)-2-C-methyl-D-erythritol + Diphosphate (R05633, EC 2.7.7.60). Catalysed by 2-C-methyl-D-erythritol 4-phosphate cytidylyltransferase: slr0951 (SYNGTS_1843).
4) 4-(Cytidine 5'-diphospho)-2-C-methyl-D-erythritol <=> 2-Phospho-4-(cytidine 5'-diphospho)-2-C-methyl-D-erythritol. 4-(Cytidine 5'-diphospho)-2-C-methyl-D-erythritol + ATP <=> 2-Phospho-4-(cytidine 5'-diphospho)-2-C-methyl-D-erythritol + ADP (R05634, EC 2.7.1.148). Catalysed by 4-diphosphocytidyl-2-C-methyl-D-erythritol kinase: ipk (SYNGTS_0087).
5) 2-Phospho-4-(cytidine 5'-diphospho)-2-C-methyl-D-erythritol <=> 2-C-Methyl-D-erythritol 2,4-cyclodiphosphate. 2-Phospho-4-(cytidine 5'-diphospho)-2-C-methyl-D-erythritol <=> 2-C-Methyl-D-erythritol 2,4-cyclodiphosphate + CMP (R05637, EC 4.6.1.12). Catalysed by 2-C-methyl-D-erythritol 2,4-cyclodiphosphate synthase: ispF (SYNGTS_0892).
6) 2-C-Methyl-D-erythritol 2,4-cyclodiphosphate <=> 1-Hydroxy-2-methyl-2-butenyl 4-diphosphate. 2-C-Methyl-D-erythritol 2,4-cyclodiphosphate + 2 Reduced ferredoxin <=> 1-Hydroxy-2-methyl-2-butenyl 4-diphosphate + H2O + 2 Oxidized ferredoxin (R08689, EC 1.17.7.1). Catalysed by (E)-4-hydroxy-3-methylbut-2-enyl-diphosphate synthase: ispG (SYNGTS_1141). Alternatively: 1-Hydroxy-2-methyl-2-butenyl 4-diphosphate + H2O + Oxidized flavodoxin <=> 2-C-Methyl-D-erythritol 2,4-cyclodiphosphate + Reduced flavodoxin (R10859, EC 1.17.7.3). Catalysed by (E)-4-hydroxy-3-methylbut-2-enyl-diphosphate synthase: ispG.
7) 1-Hydroxy-2-methyl-2-butenyl 4-diphosphate <=> Isopentenyl diphosphate. 1-Hydroxy-2-methyl-2-butenyl 4-diphosphate + 2 Reduced ferredoxin + 2 H+ <=> Isopentenyl diphosphate + 2 Oxidized ferredoxin + H2O (R05884, EC 1.17.7.4). Catalysed by 4-hydroxy-3-methylbut-2-en-1-yl diphosphate reductase: slr0348 (SYNGTS_2194).
8) Isopentenyl diphosphate <=> Dimethylallyl diphosphate (R01123, EC 5.3.3.2). Catalysed by isopentenyl-diphosphate Delta-isomerase: sll1556 (SYNGTS_1806).

[Lysine biosynthesis, DAP aminotransferase pathway, aspartate => lysine (module M00527, complete in this genome)]
1) L-Aspartate <=> 4-Phospho-L-aspartate. ATP + L-Aspartate <=> ADP + 4-Phospho-L-aspartate (R00480, EC 2.7.2.4). Catalysed by aspartate kinase: lysC (SYNGTS_2972).
2) 4-Phospho-L-aspartate <=> L-Aspartate 4-semialdehyde. L-Aspartate 4-semialdehyde + Orthophosphate + NADP+ <=> 4-Phospho-L-aspartate + NADPH + H+ (R02291, EC 1.2.1.11). Catalysed by aspartate-semialdehyde dehydrogenase: asd (SYNGTS_2906).
3) L-Aspartate 4-semialdehyde <=> (2S,4S)-4-Hydroxy-2,3,4,5-tetrahydrodipicolinate. L-Aspartate 4-semialdehyde + Pyruvate <=> (2S,4S)-4-Hydroxy-2,3,4,5-tetrahydrodipicolinate + H2O (R10147, EC 4.3.3.7). Catalysed by 4-hydroxy-tetrahydrodipicolinate synthase: dapA (SYNGTS_2907).
4) (2S,4S)-4-Hydroxy-2,3,4,5-tetrahydrodipicolinate <=> 2,3,4,5-Tetrahydrodipicolinate. 2,3,4,5-Tetrahydrodipicolinate + NAD+ + H2O <=> (2S,4S)-4-Hydroxy-2,3,4,5-tetrahydrodipicolinate + NADH + H+ (R04198, EC 1.17.1.8). Catalysed by 4-hydroxy-tetrahydrodipicolinate reductase: dapB (SYNGTS_0066). Alternatively: 2,3,4,5-Tetrahydrodipicolinate + NADP+ + H2O <=> (2S,4S)-4-Hydroxy-2,3,4,5-tetrahydrodipicolinate + NADPH + H+ (R04199, EC 1.17.1.8). Catalysed by 4-hydroxy-tetrahydrodipicolinate reductase: dapB.
5) 2,3,4,5-Tetrahydrodipicolinate <=> LL-2,6-Diaminoheptanedioate. LL-2,6-Diaminoheptanedioate + 2-Oxoglutarate <=> 2,3,4,5-Tetrahydrodipicolinate + L-Glutamate + H2O (R07613, EC 2.6.1.83). Catalysed by LL-diaminopimelate aminotransferase: aspC (SYNGTS_2240), sll0480 (SYNGTS_2621).
6) LL-2,6-Diaminoheptanedioate <=> meso-2,6-Diaminoheptanedioate (R02735, EC 5.1.1.7). Catalysed by diaminopimelate epimerase: dapF (SYNGTS_3079).
7) meso-2,6-Diaminoheptanedioate <=> L-Lysine. meso-2,6-Diaminoheptanedioate <=> L-Lysine + CO2 (R00451, EC 4.1.1.20). Catalysed by diaminopimelate decarboxylase: lysA (SYNGTS_2868).

[Deoxyribonucleotide biosynthesis, ADP/GDP/CDP/UDP => dATP/dGTP/dCTP/dUTP (module M00053, complete in this genome)]
1) ADP <=> dADP. dADP + Thioredoxin disulfide + H2O <=> Thioredoxin + ADP (R02017, EC 1.17.4.1). Catalysed by ribonucleoside-diphosphate reductase alpha chain: nrdA (SYNGTS_1759); ribonucleoside-diphosphate reductase beta chain: slr0591 (SYNGTS_3146).
2) dADP <=> dATP. ATP + dADP <=> ADP + dATP (R01137, EC 2.7.4.6). Catalysed by nucleoside-diphosphate kinase: ndkR (SYNGTS_2025).
3) New starting compound: GDP <=> dGDP. dGDP + Thioredoxin disulfide + H2O <=> GDP + Thioredoxin (R02019, EC 1.17.4.1). Catalysed by ribonucleoside-diphosphate reductase alpha chain: nrdA; ribonucleoside-diphosphate reductase beta chain: slr0591.
4) dGDP <=> dGTP. ATP + dGDP <=> ADP + dGTP (R01857, EC 2.7.4.6). Catalysed by nucleoside-diphosphate kinase: ndkR.
5) New starting compound: CDP <=> dCDP. dCDP + Thioredoxin disulfide + H2O <=> Thioredoxin + CDP (R02024, EC 1.17.4.1). Catalysed by ribonucleoside-diphosphate reductase alpha chain: nrdA; ribonucleoside-diphosphate reductase beta chain: slr0591.
6) dCDP <=> dCTP. ATP + dCDP <=> ADP + dCTP (R02326, EC 2.7.4.6). Catalysed by nucleoside-diphosphate kinase: ndkR.
7) New starting compound: UDP <=> dUDP. dUDP + Thioredoxin disulfide + H2O <=> Thioredoxin + UDP (R02018, EC 1.17.4.1). Catalysed by ribonucleoside-diphosphate reductase alpha chain: nrdA; ribonucleoside-diphosphate reductase beta chain: slr0591.
8) dUDP <=> dUTP. ATP + dUDP <=> ADP + dUTP (R02331, EC 2.7.4.6). Catalysed by nucleoside-diphosphate kinase: ndkR.

[PreQ1 biosynthesis, GTP => 7-Aminomethyl-7-deazaguanine (module M00988, complete in this genome)]
1) GTP <=> Formamidopyrimidine nucleoside triphosphate. GTP + H2O <=> Formamidopyrimidine nucleoside triphosphate (R00428, EC 3.5.4.16). Catalysed by GTP cyclohydrolase IA: folE (SYNGTS_2443).
2) Formamidopyrimidine nucleoside triphosphate <=> 2,5-Diaminopyrimidine nucleoside triphosphate. Formamidopyrimidine nucleoside triphosphate + H2O <=> 2,5-Diaminopyrimidine nucleoside triphosphate + Formate (R05046, EC 3.5.4.16). Catalysed by GTP cyclohydrolase IA: folE.
3) 2,5-Diaminopyrimidine nucleoside triphosphate <=> 2,5-Diamino-6-(5'-triphosphoryl-3',4'-trihydroxy-2'-oxopentyl)-amino-4-oxopyrimidine (R05048, EC 3.5.4.16). Catalysed by GTP cyclohydrolase IA: folE.
4) 2,5-Diamino-6-(5'-triphosphoryl-3',4'-trihydroxy-2'-oxopentyl)-amino-4-oxopyrimidine <=> 7,8-Dihydroneopterin 3'-triphosphate. 7,8-Dihydroneopterin 3'-triphosphate + H2O <=> 2,5-Diamino-6-(5'-triphosphoryl-3',4'-trihydroxy-2'-oxopentyl)-amino-4-oxopyrimidine (R04639, EC 3.5.4.16). Catalysed by GTP cyclohydrolase IA: folE.
5) 7,8-Dihydroneopterin 3'-triphosphate <=> 6-Carboxy-5,6,7,8-tetrahydropterin. 7,8-Dihydroneopterin 3'-triphosphate + H2O <=> 6-Carboxy-5,6,7,8-tetrahydropterin + Acetaldehyde + Triphosphate (R09959, EC 4.1.2.50). Catalysed by 6-pyruvoyltetrahydropterin/6-carboxytetrahydropterin synthase: slr0078 (SYNGTS_2588).
6) 6-Carboxy-5,6,7,8-tetrahydropterin <=> 7-Carboxy-7-carbaguanine. 6-Carboxy-5,6,7,8-tetrahydropterin <=> 7-Carboxy-7-carbaguanine + Ammonia (R10002, EC 4.3.99.3). Catalysed by 7-carboxy-7-deazaguanine synthase: sll2011 (SYNGTS_1136).
7) 7-Carboxy-7-carbaguanine <=> 7-Cyano-7-carbaguanine. 2 ATP + Ammonia + 7-Carboxy-7-carbaguanine <=> 2 AMP + 2 Diphosphate + 7-Cyano-7-carbaguanine (R09978, EC 6.3.4.20). Catalysed by 7-cyano-7-deazaguanine synthase: exsB (SYNGTS_2851).
8) 7-Cyano-7-carbaguanine <=> 7-Aminomethyl-7-carbaguanine. 7-Aminomethyl-7-carbaguanine + 2 NADP+ <=> 7-Cyano-7-carbaguanine + 2 NADPH + 2 H+ (R07605, EC 1.7.1.13). Catalysed by 7-cyano-7-deazaguanine reductase: slr0711 (SYNGTS_2794).

[Citrate cycle, first carbon oxidation, oxaloacetate => 2-oxoglutarate (module M00010, complete in this genome)]
1) Oxaloacetate + Acetyl-CoA <=> Citrate. Citrate + CoA <=> Acetyl-CoA + H2O + Oxaloacetate (R00351, EC 2.3.3.5). Catalysed by 2-methylcitrate synthase: gltA (SYNGTS_2298).
2) Citrate <=> Isocitrate. Citrate <=> cis-Aconitate + H2O (R01325, EC 4.2.1.3). Catalysed by aconitate hydratase 2 / 2-methylisocitrate dehydratase: slr0665 (SYNGTS_2985). Then: Isocitrate <=> cis-Aconitate + H2O (R01900, EC 4.2.1.3). Catalysed by aconitate hydratase 2 / 2-methylisocitrate dehydratase: slr0665. Alternatively: Citrate <=> Isocitrate (R01324, EC 4.2.1.3). Catalysed by aconitate hydratase 2 / 2-methylisocitrate dehydratase: slr0665.
3) Isocitrate <=> 2-Oxoglutarate. Isocitrate + NADP+ <=> Oxalosuccinate + NADPH + H+ (R01899, EC 1.1.1.42). Catalysed by isocitrate dehydrogenase: icd (SYNGTS_0259). Then: Oxalosuccinate <=> 2-Oxoglutarate + CO2 (R00268, EC 1.1.1.42). Catalysed by isocitrate dehydrogenase: icd. Alternatively: Isocitrate + NADP+ <=> 2-Oxoglutarate + CO2 + NADPH + H+ (R00267, EC 1.1.1.42). Catalysed by isocitrate dehydrogenase: icd.

[UDP-MurNAc biosynthesis, Fru-6P => UDP-MurNAc (module M00995, complete in this genome)]
1) D-Fructose 6-phosphate <=> D-Glucosamine 6-phosphate. L-Glutamine + D-Fructose 6-phosphate <=> L-Glutamate + D-Glucosamine 6-phosphate (R00768, EC 2.6.1.16). Catalysed by glutamine---fructose-6-phosphate transaminase (isomerizing): glmS (SYNGTS_0151).
2) D-Glucosamine 6-phosphate <=> alpha-D-Glucosamine 1-phosphate. alpha-D-Glucosamine 1-phosphate <=> D-Glucosamine 6-phosphate (R02060, EC 5.4.2.10). Catalysed by phosphoglucosamine mutase: glmM (SYNGTS_1117).
3) alpha-D-Glucosamine 1-phosphate <=> N-Acetyl-alpha-D-glucosamine 1-phosphate. Acetyl-CoA + alpha-D-Glucosamine 1-phosphate <=> CoA + N-Acetyl-alpha-D-glucosamine 1-phosphate (R05332, EC 2.3.1.157). Catalysed by bifunctional UDP-N-acetylglucosamine pyrophosphorylase / glucosamine-1-phosphate N-acetyltransferase: glmU (SYNGTS_2893).
4) N-Acetyl-alpha-D-glucosamine 1-phosphate <=> UDP-N-acetyl-alpha-D-glucosamine. UTP + N-Acetyl-alpha-D-glucosamine 1-phosphate <=> Diphosphate + UDP-N-acetyl-alpha-D-glucosamine (R00416, EC 2.7.7.23). Catalysed by bifunctional UDP-N-acetylglucosamine pyrophosphorylase / glucosamine-1-phosphate N-acetyltransferase: glmU.
5) UDP-N-acetyl-alpha-D-glucosamine <=> UDP-N-acetyl-3-(1-carboxyvinyl)-D-glucosamine. Phosphoenolpyruvate + UDP-N-acetyl-alpha-D-glucosamine <=> UDP-N-acetyl-3-(1-carboxyvinyl)-D-glucosamine + Orthophosphate (R00660, EC 2.5.1.7). Catalysed by UDP-N-acetylglucosamine 1-carboxyvinyltransferase: murZ (SYNGTS_2234).
6) UDP-N-acetyl-3-(1-carboxyvinyl)-D-glucosamine <=> UDP-N-acetylmuramate. UDP-N-acetylmuramate + NAD+ <=> UDP-N-acetyl-3-(1-carboxyvinyl)-D-glucosamine + NADH + H+ (R03191, EC 1.3.1.98). Catalysed by UDP-N-acetylmuramate dehydrogenase: murB (SYNGTS_2931). Alternatively: UDP-N-acetylmuramate + NADP+ <=> UDP-N-acetyl-3-(1-carboxyvinyl)-D-glucosamine + NADPH + H+ (R03192, EC 1.3.1.98). Catalysed by UDP-N-acetylmuramate dehydrogenase: murB.

[Tryptophan biosynthesis, chorismate => tryptophan (module M00023, complete in this genome)]
1) Chorismate <=> Anthranilate. Chorismate + Ammonia <=> Anthranilate + Pyruvate + H2O (R00985, EC 4.1.3.27). Catalysed by anthranilate synthase component I: trpE (SYNGTS_0112); anthranilate synthase component II: trpG (SYNGTS_2316). Alternatively: Chorismate + L-Glutamine <=> Anthranilate + Pyruvate + L-Glutamate (R00986, EC 4.1.3.27). Catalysed by anthranilate synthase component I: trpE; anthranilate synthase component II: trpG.
2) Anthranilate <=> N-(5-Phospho-D-ribosyl)anthranilate. N-(5-Phospho-D-ribosyl)anthranilate + Diphosphate <=> Anthranilate + 5-Phospho-alpha-D-ribose 1-diphosphate (R01073, EC 2.4.2.18). Catalysed by anthranilate phosphoribosyltransferase: trpD (SYNGTS_1086).
3) N-(5-Phospho-D-ribosyl)anthranilate <=> 1-(2-Carboxyphenylamino)-1-deoxy-D-ribulose 5-phosphate (R03509, EC 5.3.1.24). Catalysed by phosphoribosylanthranilate isomerase: trpF (SYNGTS_1965).
4) 1-(2-Carboxyphenylamino)-1-deoxy-D-ribulose 5-phosphate <=> Indoleglycerol phosphate. 1-(2-Carboxyphenylamino)-1-deoxy-D-ribulose 5-phosphate <=> Indoleglycerol phosphate + CO2 + H2O (R03508, EC 4.1.1.48). Catalysed by indole-3-glycerol phosphate synthase: trpC (SYNGTS_2900).
5) Indoleglycerol phosphate <=> L-Tryptophan. L-Serine + Indoleglycerol phosphate <=> L-Tryptophan + D-Glyceraldehyde 3-phosphate + H2O (R02722, EC 4.2.1.20). Catalysed by tryptophan synthase alpha chain: trpA (SYNGTS_0296); tryptophan synthase beta chain: trpB (SYNGTS_2874).

[Threonine biosynthesis, aspartate => homoserine => threonine (module M00018, complete in this genome)]
1) L-Aspartate <=> 4-Phospho-L-aspartate. Reaction R00480 (lysC), as in step 1 of module M00527.
2) 4-Phospho-L-aspartate <=> L-Aspartate 4-semialdehyde. Reaction R02291 (asd), as in step 2 of module M00527.
3) L-Aspartate 4-semialdehyde <=> L-Homoserine. L-Homoserine + NAD+ <=> L-Aspartate 4-semialdehyde + NADH + H+ (R01773, EC 1.1.1.3). Catalysed by homoserine dehydrogenase: thrA (SYNGTS_2362). Alternatively: L-Homoserine + NADP+ <=> L-Aspartate 4-semialdehyde + NADPH + H+ (R01775, EC 1.1.1.3). Catalysed by homoserine dehydrogenase: thrA.
4) L-Homoserine <=> O-Phospho-L-homoserine. ATP + L-Homoserine <=> ADP + O-Phospho-L-homoserine (R01771, EC 2.7.1.39). Catalysed by homoserine kinase: thrB (SYNGTS_1115).
5) O-Phospho-L-homoserine <=> L-Threonine. O-Phospho-L-homoserine + H2O <=> L-Threonine + Orthophosphate (R01466, EC 4.2.3.1). Catalysed by threonine synthase: thrC (SYNGTS_1182), thrC (SYNGTS_1707).

[Ornithine-ammonia cycle (module M00978, complete in this genome)]
1) Ammonia <=> L-Glutamine. ATP + L-Glutamate + Ammonia <=> ADP + Orthophosphate + L-Glutamine (R00253, EC 6.3.1.2). Catalysed by glutamine synthetase: glnA (SYNGTS_0479), glnN (SYNGTS_1939).
2) L-Glutamine <=> Carbamoyl phosphate. 2 ATP + L-Glutamine + HCO3- + H2O <=> 2 ADP + Orthophosphate + L-Glutamate + Carbamoyl phosphate (R00575, EC 6.3.5.5). Catalysed by carbamoyl-phosphate synthase large subunit: slr1616 (SYNGTS_0334), carB (SYNGTS_2440); carbamoyl-phosphate synthase small subunit: carA (SYNGTS_2991).
3) Carbamoyl phosphate <=> L-Citrulline. Carbamoyl phosphate + L-Ornithine <=> Orthophosphate + L-Citrulline (R01398, EC 2.1.3.3). Catalysed by ornithine carbamoyltransferase: argF (SYNGTS_2884).
4) L-Citrulline <=> N-(L-Arginino)succinate. ATP + L-Citrulline + L-Aspartate <=> AMP + Diphosphate + N-(L-Arginino)succinate (R01954, EC 6.3.4.5). Catalysed by argininosuccinate synthase: argG (SYNGTS_3135).
5) N-(L-Arginino)succinate <=> L-Arginine. N-(L-Arginino)succinate <=> Fumarate + L-Arginine (R01086, EC 4.3.2.1). Catalysed by argininosuccinate lyase: argH (SYNGTS_0709).
6) L-Arginine <=> CO2 + Ammonia. L-Arginine + 2 H2O <=> L-Ornithine + CO2 + 2 Ammonia (R13308, EC 3.5.3.27). Catalysed by arginine dihydrolase / ornithine cyclodeaminase: sll1336 (SYNGTS_2937).

[Ornithine biosynthesis, glutamate => ornithine (module M00028, complete in this genome)]
1) L-Glutamate <=> N-Acetyl-L-glutamate. Acetyl-CoA + L-Glutamate <=> CoA + N-Acetyl-L-glutamate (R00259, EC 2.3.1.1). Catalysed by glutamate N-acetyltransferase / amino-acid N-acetyltransferase: argJ (SYNGTS_1633).
2) N-Acetyl-L-glutamate <=> N-Acetyl-L-glutamate 5-phosphate. ATP + N-Acetyl-L-glutamate <=> ADP + N-Acetyl-L-glutamate 5-phosphate (R02649, EC 2.7.2.8). Catalysed by acetylglutamate kinase: argB (SYNGTS_0782).
3) N-Acetyl-L-glutamate 5-phosphate <=> N-Acetyl-L-glutamate 5-semialdehyde. N-Acetyl-L-glutamate 5-semialdehyde + Orthophosphate + NADP+ <=> N-Acetyl-L-glutamate 5-phosphate + NADPH + H+ (R03443, EC 1.2.1.38). Catalysed by N-acetyl-gamma-glutamyl-phosphate reductase: argC (SYNGTS_2595).
4) N-Acetyl-L-glutamate 5-semialdehyde <=> N-Acetylornithine. N-Acetylornithine + 2-Oxoglutarate <=> N-Acetyl-L-glutamate 5-semialdehyde + L-Glutamate (R02283, EC 2.6.1.11). Catalysed by acetylornithine/N-succinyldiaminopimelate aminotransferase: argD (SYNGTS_0584).
5) N-Acetylornithine <=> L-Ornithine. N-Acetylornithine + L-Glutamate <=> L-Ornithine + N-Acetyl-L-glutamate (R02282, EC 2.3.1.35). Catalysed by glutamate N-acetyltransferase / amino-acid N-acetyltransferase: argJ.

[Guanine ribonucleotide biosynthesis, IMP => GDP,GTP (module M00050, complete in this genome)]
1) IMP <=> Xanthosine 5'-phosphate. IMP + NAD+ + H2O <=> Xanthosine 5'-phosphate + NADH + H+ (R01130, EC 1.1.1.205). Catalysed by IMP dehydrogenase: guaB (SYNGTS_1336).
2) Xanthosine 5'-phosphate <=> GMP. ATP + Xanthosine 5'-phosphate + Ammonia <=> AMP + Diphosphate + GMP (R01230, EC 6.3.5.2). Catalysed by GMP synthase (glutamine-hydrolysing): guaA (SYNGTS_2245). Alternatively: ATP + Xanthosine 5'-phosphate + L-Glutamine + H2O <=> AMP + Diphosphate + GMP + L-Glutamate (R01231, EC 6.3.5.2). Catalysed by GMP synthase (glutamine-hydrolysing): guaA.
3) GMP <=> GDP. ATP + GMP <=> ADP + GDP (R00332, EC 2.7.4.8). Catalysed by guanylate kinase: gmk (SYNGTS_0072).
4) GDP <=> GTP. ATP + GDP <=> ADP + GTP (R00330, EC 2.7.4.6). Catalysed by nucleoside-diphosphate kinase: ndkR.

[Pyrimidine ribonucleotide biosynthesis, UMP => UDP/UTP,CDP/CTP (module M00052, complete in this genome)]
1) UMP <=> UDP. ATP + UMP <=> ADP + UDP (R00158, EC 2.7.4.22). Catalysed by uridylate kinase: pyrH (SYNGTS_1987).
2) UDP <=> UTP. ATP + UDP <=> ADP + UTP (R00156, EC 2.7.4.6). Catalysed by nucleoside-diphosphate kinase: ndkR.
3) UTP <=> CTP. ATP + UTP + Ammonia <=> ADP + Orthophosphate + CTP (R00571, EC 6.3.4.2). Catalysed by CTP synthase: pyrG (SYNGTS_1724). Alternatively: ATP + UTP + L-Glutamine + H2O <=> ADP + Orthophosphate + CTP + L-Glutamate (R00573, EC 6.3.4.2). Catalysed by CTP synthase: pyrG.
4) CTP <=> CDP. ATP + CDP <=> ADP + CTP (R00570, EC 2.7.4.6). Catalysed by nucleoside-diphosphate kinase: ndkR.

[NAD biosynthesis, aspartate => quinolinate => NAD (module M00115, complete in this genome)]
1) L-Aspartate <=> Iminoaspartate. L-Aspartate + Oxygen <=> Iminoaspartate + Hydrogen peroxide (R00481, EC 1.4.3.16). Catalysed by L-aspartate oxidase: nadB (SYNGTS_2965).
2) Iminoaspartate <=> Quinolinate. Quinolinate + 2 H2O + Orthophosphate <=> Iminoaspartate + Glycerone phosphate (R04292, EC 2.5.1.72). Catalysed by quinolinate synthase: nadA (SYNGTS_2981).
3) Quinolinate <=> Nicotinate D-ribonucleotide. Nicotinate D-ribonucleotide + Diphosphate + CO2 <=> Quinolinate + 5-Phospho-alpha-D-ribose 1-diphosphate (R03348, EC 2.4.2.19). Catalysed by nicotinate-nucleotide pyrophosphorylase (carboxylating): nadC (SYNGTS_1821).
4) Nicotinate D-ribonucleotide <=> Deamino-NAD+. ATP + Nicotinate D-ribonucleotide <=> Diphosphate + Deamino-NAD+ (R03005, EC 2.7.7.1, 2.7.7.18). Catalysed by nicotinate-nucleotide adenylyltransferase: nadD (SYNGTS_0698); bifunctional NMN adenylyltransferase/nudix hydrolase: slr0787 (SYNGTS_2730).
5) Deamino-NAD+ <=> NAD+. ATP + Deamino-NAD+ + L-Glutamine + H2O <=> AMP + Diphosphate + NAD+ + L-Glutamate (R00257, EC 6.3.5.1). Catalysed by NAD+ synthase (glutamine-hydrolysing): nadE (SYNGTS_1811).

[Coenzyme A biosynthesis, pantothenate => CoA (module M00120, complete in this genome)]
1) Pantothenate <=> D-4'-Phosphopantothenate. ATP + Pantothenate <=> ADP + D-4'-Phosphopantothenate (R03018, EC 2.7.1.33). Catalysed by type III pantothenate kinase: slr0812 (SYNGTS_1545).
2) D-4'-Phosphopantothenate <=> (R)-4'-Phosphopantothenoyl-L-cysteine. CTP + D-4'-Phosphopantothenate + L-Cysteine <=> CMP + Diphosphate + (R)-4'-Phosphopantothenoyl-L-cysteine (R04231, EC 6.3.2.5). Catalysed by phosphopantothenoylcysteine decarboxylase / phosphopantothenate---cysteine ligase: dfp (SYNGTS_1368).
3) (R)-4'-Phosphopantothenoyl-L-cysteine <=> Pantetheine 4'-phosphate. (R)-4'-Phosphopantothenoyl-L-cysteine <=> Pantetheine 4'-phosphate + CO2 (R03269, EC 4.1.1.36). Catalysed by phosphopantothenoylcysteine decarboxylase / phosphopantothenate---cysteine ligase: dfp.
4) Pantetheine 4'-phosphate <=> Dephospho-CoA. ATP + Pantetheine 4'-phosphate <=> Diphosphate + Dephospho-CoA (R03035, EC 2.7.7.3). Catalysed by pantetheine-phosphate adenylyltransferase: coaD (SYNGTS_2575).
5) Dephospho-CoA <=> CoA. ATP + Dephospho-CoA <=> ADP + CoA (R00130, EC 2.7.1.24). Catalysed by dephospho-CoA kinase: slr0553 (SYNGTS_2910).

[Biotin biosynthesis, BioU pathway, pimeloyl-ACP/CoA => biotin (module M00950, complete in this genome)]
1) Pimeloyl-[acyl-carrier protein] <=> 8-Amino-7-oxononanoate. Pimeloyl-[acyl-carrier protein] + L-Alanine <=> 8-Amino-7-oxononanoate + Acyl-carrier protein + CO2 (R10124, EC 2.3.1.47). Catalysed by 8-amino-7-oxononanoate synthase: bioF (SYNGTS_2502).
2) New starting compound: Pimeloyl-CoA <=> 8-Amino-7-oxononanoate. Pimeloyl-CoA + L-Alanine <=> 8-Amino-7-oxononanoate + CoA + CO2 (R03210, EC 2.3.1.47). Catalysed by 8-amino-7-oxononanoate synthase: bioF.
3) 8-Amino-7-oxononanoate <=> 8-Amino-7-(carboxyamino)nonanoate. 8-Amino-7-oxononanoate + Protein lysine + CO2 <=> 8-Amino-7-(carboxyamino)nonanoate + [Protein]-(S)-2-amino-6-oxohexanoate (R12935, EC 2.6.1.121). Catalysed by 8-amino-7-oxononanoate carboxylating dehydrogenase: slr0355 (SYNGTS_2205).
4) 8-Amino-7-(carboxyamino)nonanoate <=> Dethiobiotin. 8-Amino-7-(carboxyamino)nonanoate + ATP <=> Dethiobiotin + ADP + Orthophosphate (R12934, EC 6.3.3.3). Catalysed by dethiobiotin synthetase: bioD (SYNGTS_2643).
5) Dethiobiotin <=> Biotin. Dethiobiotin + Sulfur donor + 2 S-Adenosyl-L-methionine + 2 e- + 2 H+ <=> Biotin + 2 L-Methionine + 2 5'-Deoxyadenosine (R01078, EC 2.8.1.6). Catalysed by biotin synthase: bioB (SYNGTS_1004).

[GDP-D-Rha4N biosynthesis, Fru-6P => GDP-D-Rha4N (module M01006, complete in this genome)]
1) D-Fructose 6-phosphate <=> D-Mannose 6-phosphate. D-Mannose 6-phosphate <=> D-Fructose 6-phosphate (R00772, EC 5.3.1.8). Catalysed by mannose-6-phosphate isomerase: manA (SYNGTS_0834), rfbM (SYNGTS_2360).
2) D-Mannose 6-phosphate <=> D-Mannose 1-phosphate (R01818, EC 5.4.2.8). Catalysed by mannose-1-phosphate guanylyltransferase / phosphomannomutase: sll1496 (SYNGTS_2993).
3) D-Mannose 1-phosphate <=> GDP-mannose. GTP + D-Mannose 1-phosphate <=> Diphosphate + GDP-mannose (R00885, EC 2.7.7.13). Catalysed by mannose-1-phosphate guanylyltransferase: rfbM (SYNGTS_1686); mannose-1-phosphate guanylyltransferase / phosphomannomutase: sll1496.
4) GDP-mannose <=> GDP-4-dehydro-6-deoxy-D-mannose. GDP-mannose <=> GDP-4-dehydro-6-deoxy-D-mannose + H2O (R00888, EC 4.2.1.47). Catalysed by GDPmannose 4,6-dehydratase: rfbD (SYNGTS_0007), yefA (SYNGTS_0348).
5) GDP-4-dehydro-6-deoxy-D-mannose <=> GDP-4-amino-4,6-dideoxy-alpha-D-mannose. GDP-4-amino-4,6-dideoxy-alpha-D-mannose + 2-Oxoglutarate <=> GDP-4-dehydro-6-deoxy-D-mannose + L-Glutamate (R10460, EC 2.6.1.102). Catalysed by perosamine synthetase: spsC (SYNGTS_1475).

[Adenine ribonucleotide biosynthesis, IMP => ADP,ATP (module M00049, complete in this genome)]
1) IMP <=> N6-(1,2-Dicarboxyethyl)-AMP. GTP + IMP + L-Aspartate <=> GDP + Orthophosphate + N6-(1,2-Dicarboxyethyl)-AMP (R01135, EC 6.3.4.4). Catalysed by adenylosuccinate synthase: purA (SYNGTS_0744).
2) N6-(1,2-Dicarboxyethyl)-AMP <=> AMP. N6-(1,2-Dicarboxyethyl)-AMP <=> Fumarate + AMP (R01083, EC 4.3.2.2). Catalysed by adenylosuccinate lyase: purB.
3) AMP <=> ADP. ATP + AMP <=> 2 ADP (R00127, EC 2.7.4.3). Catalysed by adenylate kinase: adk (SYNGTS_0065), adk (SYNGTS_0756).
4) ADP <=> ATP. ATP + NDP <=> ADP + Nucleoside triphosphate (R00331, EC 2.7.4.6). Catalysed by nucleoside-diphosphate kinase: ndkR.

[Assimilatory sulfate reduction, sulfate => H2S (module M00176, complete in this genome)]
1) Sulfate <=> Adenylyl sulfate. ATP + Sulfate <=> Diphosphate + Adenylyl sulfate (R00529, EC 2.7.7.4). Catalysed by sulfate adenylyltransferase: met3 (SYNGTS_1760).
2) Adenylyl sulfate <=> 3'-Phosphoadenylyl sulfate. ATP + Adenylyl sulfate <=> ADP + 3'-Phosphoadenylyl sulfate (R00509, EC 2.7.1.25). Catalysed by adenylylsulfate kinase: cysC (SYNGTS_0381).
3) 3'-Phosphoadenylyl sulfate <=> Sulfite. Thioredoxin + 3'-Phosphoadenylyl sulfate <=> Thioredoxin disulfide + Sulfite + Adenosine 3',5'-bisphosphate (R02021, EC 1.8.4.8). Catalysed by phosphoadenosine phosphosulfate reductase: cysH (SYNGTS_0233).
4) Sulfite <=> Hydrogen sulfide. Hydrogen sulfide + 6 Oxidized ferredoxin + 3 H2O <=> Sulfite + 6 Reduced ferredoxin + 6 H+ (R00859, EC 1.8.7.1). Catalysed by sulfite reductase (ferredoxin): sir (SYNGTS_0293).

[Glycine cleavage system (module M00621, complete in this genome)]
1) Glycine + Lipoylprotein <=> [Protein]-S8-aminomethyldihydrolipoyllysine + CO2 (R03425, EC 1.4.4.2). Catalysed by glycine cleavage system P protein (glycine dehydrogenase): gcvP (SYNGTS_1945).
2) [Protein]-S8-aminomethyldihydrolipoyllysine + Tetrahydrofolate <=> Dihydrolipoylprotein + 5,10-Methylenetetrahydrofolate + Ammonia (R04125, EC 2.1.2.10). Catalysed by glycine cleavage system T protein (aminomethyltransferase): gcvT (SYNGTS_2095).
3) Dihydrolipoylprotein <=> Lipoylprotein. Dihydrolipoylprotein + NAD+ <=> Lipoylprotein + NADH + H+ (R03815, EC 1.8.1.4). Catalysed by dihydrolipoyl dehydrogenase: phdD (SYNGTS_0179).
4) From the substrate of step 2: Glycine + Tetrahydrofolate <=> Ammonia + 5,10-Methylenetetrahydrofolate. Glycine + Tetrahydrofolate + NAD+ <=> 5,10-Methylenetetrahydrofolate + Ammonia + CO2 + NADH + H+ (R01221, EC 1.4.1.27). Catalysed by glycine cleavage system P protein (glycine dehydrogenase): gcvP; dihydrolipoyl dehydrogenase: phdD; glycine cleavage system T protein (aminomethyltransferase): gcvT; glycine cleavage system H protein: gcvH (SYNGTS_1026).

[Leucine biosynthesis, 2-oxoisovalerate => 2-oxoisocaproate (module M00432, complete in this genome)]
1) 3-Methyl-2-oxobutanoic acid + Acetyl-CoA <=> alpha-Isopropylmalate. alpha-Isopropylmalate + CoA <=> Acetyl-CoA + 3-Methyl-2-oxobutanoic acid + H2O (R01213, EC 2.3.3.13). Catalysed by 2-isopropylmalate synthase: leuA (SYNGTS_1788), leuA (SYNGTS_2116).
2) alpha-Isopropylmalate => (2R,3S)-3-Isopropylmalate. alpha-Isopropylmalate <=> 2-Isopropylmaleate + H2O (R03968, EC 4.2.1.33). Catalysed by 3-isopropylmalate/(R)-2-methylmalate dehydratase large subunit: leuC (SYNGTS_3032); 3-isopropylmalate/(R)-2-methylmalate dehydratase small subunit: leuD (SYNGTS_1723). Then: (2R,3S)-3-Isopropylmalate <=> 2-Isopropylmaleate + H2O (R04001, EC 4.2.1.33). Catalysed by 3-isopropylmalate/(R)-2-methylmalate dehydratase large subunit: leuC; 3-isopropylmalate/(R)-2-methylmalate dehydratase small subunit: leuD.
3) (2R,3S)-3-Isopropylmalate <=> 4-Methyl-2-oxopentanoate. (2R,3S)-3-Isopropylmalate + NAD+ <=> (2S)-2-Isopropyl-3-oxosuccinate + NADH + H+ (R04426, EC 1.1.1.85). Catalysed by 3-isopropylmalate dehydrogenase: leuB (SYNGTS_1452). Then: 4-Methyl-2-oxopentanoate + CO2 <=> (2S)-2-Isopropyl-3-oxosuccinate (R01652). Non-enzymatic.
